Aromatic Compounds Degradation, Toluene Pathway in an organism or community that the file does not name
Subsystem of RU47_model (JuanJ092/RU47-modelos), a genome-scale metabolic model of an organism or community that the file does not name. It holds 14 reactions and 2 genes.
The model file names no subsystems; reactions are grouped by the subsystem or pathway that their identifiers have in BiGG, VMH, KEGG or MetaCyc, so a group may be only a fragment of its pathway.

1. 2 Hydroxymuconate semialdehyde (HMSD), EC 1.2.1.85
   2-Hydroxymuconate semialdehyde + H2O + NAD+ -> 2-Hydroxymuconate + 3 H+ + NADH  (cytosol)

2. 4 oxalocrotonate tautomerase (4OT), EC 5.3.2.6
   2-Hydroxymuconate <-> 4-oxalocrotonate  (cytosol)
   Genes: WP_090452556.1

3. 4 oxalocrotonate decarboxylase (4OD)
   H+ + 4-oxalocrotonate -> CO2 + 2-Oxopent-4-enoate  (cytosol)

4. Toluene monooxygenase  pWW0 (PXMO), EC 1.14.13.-
   H+ + NADH + O2 + P-methyltoluene -> 4-methylbenzyl alcohol + H2O + NAD+  (cytosol)

5. Benzyl alcohol dehydrogenase (4MBZALDH), EC 1.1.1.21, 1.1.1.90
   4-methylbenzyl alcohol + NAD+ -> P-methylbenzaldehyde + H+ + NADH  (cytosol)

6. Benzaldehyde dehydrogenase (4MBZDH), EC 1.2.1.28, 1.2.1.3, 1.2.1.7
   P-methylbenzaldehyde + H2O + NAD+ -> 2 H+ + NADH + P-toluate  (cytosol)

7. Benzoate 1 2 dioxygenase (PTOLDOX), EC 1.14.12.-, 1.14.12.10
   H+ + NADH + O2 + P-toluate -> Cis-1,2-Dihydroxy-4-methylcyclohexa-3,5-diene-1-carboxylate + NAD+  (cytosol)

8. 1 2 dihydrodihydroxybenzoate dehydrogenase (DH4MCHCDH), EC 1.3.1.67
   Cis-1,2-Dihydroxy-4-methylcyclohexa-3,5-diene-1-carboxylate + NAD+ -> 4-Methylcatechol + CO2 + NADH  (cytosol)

9. Catechol 2 3 dioxygenase (4MCAT23DOX), EC 1.13.11.2
   4-Methylcatechol + O2 -> H+ + 2-Hydroxy-5-methyl-cis,cis-muconic semialdehyde  (cytosol)

10. 2 Hydroxymuconate semialdehyde (HMSD2), EC 1.2.1.32, 1.2.1.85
   H2O + 2-Hydroxy-5-methyl-cis,cis-muconic semialdehyde + NAD+ -> 2 H+ + 2-Hydroxy-5-methyl-cis,cis-muconate + NADH  (cytosol)

11. 4 oxalocrotonate tautomerase  pXylene (4OT2), EC 5.3.2.6
   2-Hydroxy-5-methyl-cis,cis-muconate <-> 2-oxo-5-methyl-cis-muconate  (cytosol)
   Genes: WP_090452556.1

12. 4 oxalocrotonate decarboxylase p xylene (4OD2), EC 4.1.1.77
   2-oxo-5-methyl-cis-muconate + H+ -> 2-Hydroxy-cis-hex-2,4-dienoate + CO2  (cytosol)

13. 2 oxopent 4 enoate hydratase p xylene (OP4ENH2), EC 4.2.1.132, 4.2.1.80
   2-Hydroxy-cis-hex-2,4-dienoate + H2O -> 4-Hydroxy-2-oxohexanoic acid  (cytosol)

14. 4-hydroxy-2-oxopentanoate aldolase(p-xylene) (HOPNTAL2), EC 4.1.2.n4, 4.1.3.39, 4.1.3.43
   4-Hydroxy-2-oxohexanoic acid -> Propanal + Pyruvate  (cytosol)
   Genes: WP_057714051.1

Genes: WP_090452556.1, WP_057714051.1